Glycine, serine and threonine metabolism in Acinetobacter baumannii strain 470.2929
Subsystem of iCN718 strain model 470.2929, a genome-scale metabolic model of Acinetobacter baumannii strain 470.2929. It holds 20 reactions and 36 genes.

reaction | equation | compartment | EC | gene rule | PMID
Aspartate kinase | L-Aspartate + ATP C10H12N5O13P3 → 4-Phospho-L-aspartate + ADP C10H12N5O10P2 | cytosol | 2.7.2.4 | ABAYE2596 | -
Aspartate-semialdehyde dehydrogenase | 4-Phospho-L-aspartate + H+ + Nicotinamide adenine dinucleotide phosphate - reduced → L-Aspartate 4-semialdehyde + Nicotinamide adenine dinucleotide phosphate + Phosphate | cytosol | 1.2.1.11 | ABAYE3348 | -
Homoserine kinase | ATP C10H12N5O13P3 + L-Homoserine → ADP C10H12N5O10P2 + H+ + O-Phospho-L-homoserine | cytosol | 2.7.1.39 | ABAYE0244 | -
Threonine synthase | H2O + O-Phospho-L-homoserine → Phosphate + L-Threonine | cytosol | 4.2.3.1 | ABAYE3531 | -
L-threonine deaminase | L-Threonine → 2-Oxobutanoate + Ammonium | cytosol | 4.3.1.19 | ABAYE0691 or ABAYE1083 or ABAYE1649 | -
Threonyl-tRNA synthetase | ATP C10H12N5O13P3 + L-Threonine + TRNA(Thr) → AMP C10H12N5O7P + Diphosphate + L-Threonyl-tRNA(Thr) | cytosol | 6.1.1.3 | ABAYE3169 | -
Phosphoglycerate dehydrogenase | 3-Phospho-D-glycerate + Nicotinamide adenine dinucleotide → 3-Phosphohydroxypyruvate + H+ + Nicotinamide adenine dinucleotide - reduced | cytosol | 1.1.1.95 | ABAYE0332 | -
Phosphoserine transaminase | 3-Phosphohydroxypyruvate + L-Glutamate → 2-Oxoglutarate + O-Phospho-L-serine | cytosol | 2.6.1.52 | ABAYE0877 | -
DABAAT | L-2,4-Diaminobutanoate + 2-Oxoglutarate + 2 H+ → L-Aspartate 4-semialdehyde + L-Glutamate | cytosol | 2.6.1.76 | ABAYE1026 | -
Phosphoserine phosphatase (L-serine) | H2O + O-Phospho-L-serine → Phosphate + L-Serine | cytosol | 3.1.3.3 | ABAYE0098 | -
L-serine deaminase | L-Serine ⇌ Ammonium + Pyruvate | cytosol | 4.3.1.15, 4.3.1.17, 4.3.1.19 | ABAYE2377 or (ABAYE0691 or ABAYE1083 or ABAYE1649) | -
D-serine deaminase | D-Serine ⇌ Ammonium + Pyruvate | cytosol | 4.3.1.18 | ABAYE2819 | -
Seryl-tRNA synthetase | ATP C10H12N5O13P3 + L-Serine + TRNA(Ser) → AMP C10H12N5O7P + Diphosphate + L-Seryl-tRNA(Ser) | cytosol | 6.1.1.11 | ABAYE0757 | -
Glycine hydroxymethyltransferase, reversible | L-Serine + 5,6,7,8-Tetrahydrofolate ⇌ Glycine + H2O + 5,10-Methylenetetrahydrofolate | cytosol | 2.1.2.1 | ABAYE2577 or ABAYE2646 | -
Glycyl-tRNA synthetase | ATP C10H12N5O13P3 + Glycine + TRNA(Gly) → AMP C10H12N5O7P + Glycyl-tRNA(Gly) + Diphosphate | cytosol | 6.1.1.14 | ABAYE0367 and ABAYE0368 | -
Dihydrolipoamide dehydrogenase | Dihydrolipoyl carrier protein LarG + Nicotinamide adenine dinucleotide → H+ + Lipoyl carrier protein LarG + Nicotinamide adenine dinucleotide - reduced | cytosol | - | ABAYE0505 or ABAYE0782 or ABAYE1945 | -
Betaine-aldehyde dehydrogenase | Betaine aldehyde + H2O + Nicotinamide adenine dinucleotide → Glycine betaine + 2 H+ + Nicotinamide adenine dinucleotide - reduced | cytosol | 1.2.1.8 | ABAYE1066 or ABAYE2867 | -
BEF | Betaine aldehyde + Flavin adenine dinucleotide oxidized + H2O → Flavin adenine dinucleotide reduced + Glycine betaine + 2 H+ | cytosol | - | ABAYE2868 | -
CAOPT | Aminoacetone + O2 ⇌ Hydrogen peroxide + Methylglyoxal + Ammonia | cytosol | - | tynA [ABAYE1710] | -
Aldose reductase (methylglyoxal) | H+ + Methylglyoxal + Nicotinamide adenine dinucleotide phosphate - reduced → Acetol cytosol + Nicotinamide adenine dinucleotide phosphate | cytosol | 1.1.1, 1.1.1.- | ABAYE0043 or ABAYE0109 or ABAYE0479 or ABAYE1356 or ABAYE2589 or ABAYE2607 or ABAYE2613 or ABAYE2845 or ABAYE3187 or ABAYE3378 | -